Fatty acid elongation in Enorma massiliensis phI
Subsystem of 1118060.3 (emmamglass/ProbioticsAndWomensHealth), a genome-scale metabolic model of Enorma massiliensis phI. It holds 8 reactions and 3 genes.
The model file names no subsystems; reactions are grouped by the subsystem or pathway that their identifiers have in BiGG, VMH, KEGG or MetaCyc, so a group may be only a fragment of its pathway.
Gene identifiers with a prefix, such as oac:Oscil6304_2325, appear to be sequence matches in KEGG and can belong to other species.

1. Palmitoyl-Coa Deacylase (rxn20503_c), EC 3.1.2.2, 3.1.2.22
   Palmitoyl-CoA + H2O -> Palmitate + CoA + H+  (cytosol)
   Genes: oac:Oscil6304_2325 or led:BBK82_20585

2. 3-Hydroxyacyl-Coa Dehydrogenase (C16:0) (rxn34739_c), EC 1.1.1.211, 1.1.1.35
   3-Oxopalmitoyl-CoA + NADH + H+ <-> (S)-3-Hydroxyhexadecanoyl-CoA + NAD  (cytosol)
   Genes: nfr:ERS450000_00058

3. 3-Hydroxyacyl-Coa Dehydrogenase (C8:0) (rxn34735_c), EC 1.1.1.211, 1.1.1.35
   3-Oxooctanoyl-CoA + NADH + H+ <-> (S)-Hydroxyoctanoyl-CoA + NAD  (cytosol)
   Genes: nfr:ERS450000_00058

4. (3S)-3-Hydroxyacyl-CoA:NAD+ oxidoreductase (rxn06037_c), EC 1.1.1.-, 1.1.1.211, 1.1.1.35
   (S)-3-Hydroxyacyl-CoA + NAD <-> 3-Oxoacyl-CoA + NADH + H+  (cytosol)
   Genes: nfr:ERS450000_00058

5. 3-Hydroxyacyl-Coa Dehydrogenase (C10:0) (rxn34736_c), EC 1.1.1.211, 1.1.1.35
   3-Oxodecanoyl-CoA + NADH + H+ <-> (S)-Hydroxydecanoyl-CoA + NAD  (cytosol)
   Genes: nfr:ERS450000_00058

6. 3-Hydroxyacyl-Coa Dehydrogenase (C12:0) (rxn34737_c), EC 1.1.1.211, 1.1.1.35
   3-Oxododecanoyl-CoA + NADH + H+ <-> (S)-3-Hydroxydodecanoyl-CoA + NAD  (cytosol)
   Genes: nfr:ERS450000_00058

7. 3-Hydroxyacyl-Coa Dehydrogenase (C6:0) (rxn34734_c), EC 1.1.1.211, 1.1.1.35
   3-Oxohexanoyl-CoA + NADH + H+ <-> (S)-Hydroxyhexanoyl-CoA + NAD  (cytosol)
   Genes: nfr:ERS450000_00058

8. 3-Hydroxyacyl-Coa Dehydrogenase (C14:0) (rxn34738_c), EC 1.1.1.211, 1.1.1.35
   3-Oxotetradecanoyl-CoA + NADH + H+ <-> (S)-3-Hydroxytetradecanoyl-CoA + NAD  (cytosol)
   Genes: nfr:ERS450000_00058